1321783.0 (lanl/friendlyNets): genome-scale metabolic model of Peptostreptococcaceae bacterium oral taxon 113
File 1321783.0.xml in the GitHub repository lanl/friendlyNets.

The model has 792 reactions, 822 metabolites and 412 genes. Metabolites by compartment: cytosol 741, extracellular space 81.
The model file names no subsystems; reactions are grouped by the subsystem or pathway that their identifiers have in BiGG, VMH, KEGG or MetaCyc, so a group may be only a fragment of its pathway.

Subsystems (reactions, genes):
- Reactions with no subsystem: 205, 137
- Transport: 87, 67
- Exchange and demand reactions: 84, 0
- Purine metabolism: 52, 26
- Pyrimidine metabolism: 36, 24
- Glycine, serine and threonine metabolism: 19, 20
- Nicotinate and nicotinamide metabolism: 15, 9
- Porphyrin and chlorophyll metabolism: 15, 1
- Amino sugar and nucleotide sugar metabolism: 11, 8
- Fatty acid biosynthesis: 11, 6
- Ubiquinone and other terpenoid-quinone biosynthesis: 11, 2
- Pantothenate and CoA biosynthesis: 10, 6
- Terpenoid backbone biosynthesis: 10, 7
- Glycolysis / Gluconeogenesis: 9, 10
- Riboflavin metabolism: 9, 5
- Phenylalanine, tyrosine and tryptophan biosynthesis: 9, 11
- Alanine, aspartate and glutamate metabolism: 9, 8
- One carbon pool by folate: 9, 6
- Pentose phosphate pathway: 9, 7
- Folate biosynthesis: 8, 3
- Arginine and proline metabolism: 7, 9
- Thiamine metabolism: 7, 5
- Fatty Acid Degradation: 7, 4
- Cysteine and methionine metabolism: 7, 4
- Peptidoglycan biosynthesis: 6, 4
- Fatty acid elongation: 6, 1
- Vitamin B6 metabolism: 6, 4
- Lysine biosynthesis: 6, 5
- Histidine metabolism: 5, 5
- Starch and sucrose metabolism: 5, 4
- Glycerophospholipid metabolism: 5, 2
- Glyoxylate and dicarboxylate metabolism: 4, 8
- superpathway of chorismate metabolism: 4, 3
- Methane metabolism: 4, 3
- Nitrogen metabolism: 3, 1
- D-Glutamine and D-glutamate metabolism: 3, 3
- Butanoate metabolism: 3, 5
- Synthesis and degradation of ketone bodies: 3, 0
- ubiquinol-8 biosynthesis (eukaryotic): 3, 0
- glycine biosynthesis II: 3, 0
- mevalonate pathway III (archaea): 3, 0
- Benzoate degradation: 2, 2
- Taurine and hypotaurine metabolism: 2, 2
- Phenylalanine metabolism: 2, 3
- Carbon fixation in photosynthetic organisms: 2, 2
- Streptomycin biosynthesis: 2, 2
- Lipopolysaccharide biosynthesis: 2, 2
- Lipoic acid metabolism: 2, 1
- Propanoate metabolism: 2, 3
- Tryptophan metabolism: 2, 3
- D-Alanine metabolism: 2, 3
- Pyruvate metabolism: 2, 2
- Glycerolipid metabolism: 2, 3
- long-chain fatty acid activation: 2, 3
- Biotin metabolism: 2, 0
- L-histidine degradation II: 2, 0
- Sulfur metabolism: 2, 0
- L-methionine biosynthesis I: 2, 0
- sulfide oxidation III (persulfide dioxygenase): 2, 0
- Biosynthesis of siderophore group nonribosomal peptides: 1, 1
- (aminomethyl)phosphonate degradation: 1, 1
- Galactose metabolism: 1, 1
- Fructose and mannose metabolism: 1, 1
- Aminoacyl-tRNA biosynthesis: 1, 1
- rubber biosynthesis: 1, 1
- Glutathione metabolism: 1, 2
- Citrate cycle (TCA cycle): 1, 2
- ophiobolin F biosynthesis: 1, 1
- Valine, leucine and isoleucine degradation: 1, 1
- 9-decynoate biosynthesis: 1, 1
- sedoheptulose bisphosphate bypass: 1, 1
- thiamine diphosphate biosynthesis I (E. coli): 1, 1
- biotin biosynthesis I: 1, 1
- pyruvate fermentation to acetate and lactate I: 1, 1
- S-methyl-5'-thioadenosine degradation III: 1, 1
- methylerythritol phosphate pathway I: 1, 1
- glycogen degradation I: 1, 1
- Lysine degradation: 1, 0
- Valine, leucine and isoleucine biosynthesis: 1, 0
- L-lysine degradation VII: 1, 0
- poly(ribitol phosphate) wall teichoic acid biosynthesis I (B. subtilis): 1, 0
- Pentose and glucuronate interconversions: 1, 0
- enterobacterial common antigen biosynthesis: 1, 0
- mixed acid fermentation: 1, 0
- L-cysteine degradation II: 1, 0
- sulfur oxidation II (Fe+3-dependent): 1, 0
- ATP biosynthesis: 1, 0

Biomass reaction biomass: 0.00719528 Siroheme + 0.00309563 glycerol teichoic acid (n=45), linked, unsubstituted + 0.0251172 Phosphatidylglycerol dioctadecanoyl + 0.00309563 Stearoyllipoteichoic acid (n=24), linked, unsubstituted + 0.00719528 Sulfate + 0.00309563 Stearoyllipoteichoic acid (n=24), linked, glucose substituted + 0.0251172 phosphatidylethanolamine dioctadecanoyl + 0.00719528 BIOT + 0.00719528 Heme + 0.00719528 Putrescine + 0.0251172 Stearoylcardiolipin (B. subtilis) + 0.00719528 Spermidine + 0.00309563 Stearoyllipoteichoic acid (n=24), linked, N-acetyl-D-glucosamine + 0.00309563 glycerol teichoic acid (n=45), linked, D-ala substituted + 0.00309563 tcam + 0.00719528 Ca2+ + 0.00719528 Menaquinone 8 + 0.00309563 Stearoyllipoteichoic acid (n=24), linked, D-alanine substituted + 0.00719528 Cl- + 0.00719528 5-Methyltetrahydrofolate + 0.00309563 glycerol teichoic acid (n=45), linked, glucose substituted + 0.00719528 2-Demethylmenaquinone 8 + 0.0116907 dGTP + 0.00719528 S-Adenosyl-L-methionine + 0.409331 Glycine + 0.176189 L-Phenylalanine + RNA transcription + Protein biosynthesis + 0.161028 L-Proline + 0.00719528 Calomide + 0.00719528 Mn2+ + 0.00719528 Tetrahydrofolate + 0.00719528 FAD + 0.0544956 L-Tryptophan + 0.0151845 TTP + 0.0424026 GTP + 0.11104 L-Tyrosine + 0.186842 L-Threonine + 0.267561 L-Alanine + 0.0261242 CTP + 0.261005 L-Glutamine + 41.2914 ATP + 0.00719528 NADP + 0.056954 L-Cysteine + 0.00719528 Fe2+ + 0.193398 L-Arginine + 0.34746 L-Leucine + 0.00719528 UDP-N-acetylglucosamine + 0.00719528 CoA + 0.00719528 ACP + 0.148326 L-Aspartate + 0.00719528 TPP + 0.00719528 Mg + 0.00309563 Bactoprenyl diphosphate + 0.00719528 NAD + DNA replication + 0.261005 L-Glutamate + 0.00309563 Peptidoglycan polymer (n subunits) + 0.0151845 dATP + 0.00719528 FMN + 0.00719528 K+ + 0.216753 L-Serine + 0.00719528 GSH + 0.00719528 Zn2+ + 0.307716 L-Valine + 0.148326 L-Asparagine + 41.257 H+ + 0.0819482 L-Histidine + 0.113498 L-Methionine + 0.0116907 dCTP + 0.00719528 Riboflavin + 0.270429 L-Isoleucine + 0.0282247 UTP + 0.00719528 fe3 + 0.323695 L-Lysine + 0.00719528 10-Formyltetrahydrofolate + 0.00719528 Ubiquinone-8 + 0.00719528 Co2+ + 0.00719528 Cu2+ + 0.00719528 Pyridoxal phosphate => 0.00719528 Cobinamide + 0.00719528 apo-ACP + 0.00719528 Dimethylbenzimidazole + Biomass + 41.2498 Phosphate + 41.257 ADP + 0.0123825 Peptidoglycan polymer (n-1 subunits) + 45.354 H2O + 0.184897 PPi